One subsystem of Path2Models BMID000000140287, a genome-scale metabolic model of Saccharomonospora viridis (strain ATCC 15386 / DSM 43017 / JCM 3036 / NBRC 12207 / P101): 28 reactions and 56 genes.
The model assigns no subsystems; reactions are grouped by the KEGG pathway of their KEGG reaction, so a group may be only a fragment of its pathway. Arrows are two-way because the pipeline did not curate directions.

- H2O + L-glutamine zwitterion + 5-phosphoribosyl diphosphate <=> diphosphate(3-) + 5-phosphonato-D-ribosylaminium(1-) + L-glutamate in the intracellular. 5-phosphoribosylamine:diphosphate phospho-alpha-D-ribosyltransferase (glutamate-amidating) (EC 2.4.2.14), encoded by Svir_37880 or MetaCyc_GHAV_3078_MONOMER or MetaCyc_GHAV_3772_MONOMER. KEGG R01072.
- H2O + 2 ATP + L-glutamine zwitterion + bicarbonate <=> 2 H(+) + carbamoyl phosphate(2-) + 2 ADP + L-glutamate + phosphate in the intracellular. hydrogen-carbonate:L-glutamine amido-ligase (ADP-forming, carbamate-phosphorylating) (EC 6.3.5.5), encoded by Svir_15580 or Svir_15590 or MetaCyc_GHAV_1554_MONOMER or MetaCyc_GHAV_1553_MONOMER. KEGG R00575.
- H(+) + N-carbamoyl-L-aspartate(2-) + phosphate <=> carbamoyl phosphate(2-) + L-aspartate(1-) in the intracellular. carbamoyl-phosphate:L-aspartate carbamoyltransferase (EC 2.1.3.2), encoded by Svir_15550 or MetaCyc_GHAV_1550_MONOMER. KEGG R01397.
- H(+) + IMP(2-) + L-aspartate(1-) + GTP <=> 2 H(+) + GDP(2-) + N(6)-(1,2-dicarboxylatoethyl)-AMP(4-) + phosphate in the intracellular. IMP:L-aspartate ligase (GDP-forming) (EC 6.3.4.4), encoded by Svir_38190 or MetaCyc_GHAV_3803_MONOMER. KEGG R01135.
- AMP + fumarate(2-) <=> N(6)-(1,2-dicarboxylatoethyl)-AMP(4-) in the intracellular. N6-(1,2-dicarboxyethyl)AMP AMP-lyase (fumarate-forming) (EC 4.3.2.2), encoded by Svir_38040 or MetaCyc_GHAV_3788_MONOMER. KEGG R01083.
- H2O + ATP + L-glutamine zwitterion + L-aspartate(1-) <=> H(+) + diphosphate(3-) + AMP + L-asparagine zwitterion + L-glutamate in the intracellular. L-aspartate:L-glutamine amido-ligase (AMP-forming) (EC 6.3.5.4), encoded by Svir_02110 or Svir_10620 or Svir_39060 or Svir_28030 or Svir_28040 or MetaCyc_GHAV_211_MONOMER or MetaCyc_GHAV_1061_MONOMER. KEGG R00578.
- NH4(+) + L-aspartate(1-) <=> L-asparagine zwitterion + H2O in the intracellular. L-Asparagine amidohydrolase (EC 3.5.1.1, 3.5.1.38, 3.5.5.4), encoded by Svir_39060 or Svir_02110 or Svir_10620 or MetaCyc_GHAV_3761_MONOMER or MetaCyc_GHAV_3890_MONOMER. KEGG R00485.
- H(+) + diphosphate(3-) + AMP + L-asparagine zwitterion <=> NH4(+) + ATP + L-aspartate(1-) in the intracellular. L-aspartate:ammonia ligase (AMP-forming) (EC 6.3.1.1, 6.3.5.4), encoded by Svir_02110 or Svir_10620 or Svir_39060 or MetaCyc_GHAV_211_MONOMER or MetaCyc_GHAV_1061_MONOMER. KEGG R00483.
- H2O + dioxygen + L-aspartate(1-) <=> NH4(+) + hydrogen peroxide + oxaloacetate in the intracellular. L-Aspartic acid:oxygen oxidoreductase (deaminating) (EC 1.4.3.15, 1.4.3.16, 1.4.3.2), encoded by Svir_10840. KEGG R00357.
- H2O + NAD(+) + L-glutamate <=> H(+) + NADH(2-) + NH4(+) + 2-oxoglutarate in the intracellular. L-glutamate:NAD+ oxidoreductase (deaminating) (EC 1.4.1.2, 1.4.1.3, 1.4.1.4), encoded by Svir_11780 or Svir_22490 or Svir_32600 or Svir_23570 or Svir_28030 or Svir_28040 or MetaCyc_GHAV_1177_MONOMER or MetaCyc_GHAV_2236_MONOMER. KEGG R00243.
- oxaloacetate + L-glutamate <=> 2-oxoglutarate + L-aspartate(1-) in the intracellular. L-Aspartate:2-oxoglutarate aminotransferase (EC 2.6.1.1), encoded by Svir_23570 or MetaCyc_GHAV_360_MONOMER. KEGG R00355.
- H(+) + 2-oxoglutarate + L-glutamine zwitterion + NADPH <=> NADP(+) + 2 L-glutamate in the intracellular. L-Glutamate:NADP+ oxidoreductase (transaminating) (EC 1.4.1.13), encoded by Svir_28030 or Svir_28040 or Svir_11780 or Svir_22490 or Svir_23570 or Svir_32600 or Svir_02110 or Svir_10620. KEGG R00114.
- H(+) + NADH(2-) + 2-oxoglutarate + L-glutamine zwitterion <=> NAD(+) + 2 L-glutamate in the intracellular. L-glutamate:NAD+ oxidoreductase (transaminating) (EC 1.4.1.14), encoded by Svir_28030 or Svir_28040 or Svir_11780 or Svir_22490 or Svir_23570 or Svir_32600 or Svir_02110 or Svir_10620 or MetaCyc_GHAV_2790_MONOMER or MetaCyc_GHAV_2791_MONOMER. KEGG R00093.
- H2O + NADP(+) + L-glutamate <=> H(+) + NH4(+) + 2-oxoglutarate + NADPH in the intracellular. L-Glutamate:NADP+ oxidoreductase (deaminating) (EC 1.4.1.13, 1.4.1.2, 1.4.1.3, 1.4.1.4), encoded by Svir_22490 or Svir_32600 or Svir_11780 or Svir_23570 or Svir_28030 or Svir_28040 or MetaCyc_GHAV_2236_MONOMER or MetaCyc_GHAV_3247_MONOMER. KEGG R00248.
- 4-oxobutanoate + L-glutamate <=> 4-aminobutanoate + 2-oxoglutarate in the intracellular. 4-aminobutanoate:2-oxoglutarate aminotransferase (EC 2.6.1.19), encoded by Svir_30190 or MetaCyc_GHAV_3006_MONOMER. KEGG R01648.
- 4-oxobutanoate + L-alanine zwitterion <=> 4-aminobutanoate + pyruvate in the intracellular. 4-aminobutyrate transaminase (pyruvate dependent) (EC 2.6.1.-, 2.6.1.96), encoded by Svir_30190. KEGG R10178.
- H(+) + L-glutamate <=> CO(2) + 4-aminobutanoate in the intracellular. L-glutamate 1-carboxy-lyase (4-aminobutanoate-forming) (EC 4.1.1.15, 4.1.1.19), encoded by MetaCyc_GHAV_2253_MONOMER. KEGG R00261.
- 3 H(+) + carbamoyl phosphate(2-) + 2 ADP + phosphate <=> CO(2) + NH4(+) + H2O + 2 ATP in the intracellular. Carbon-dioxide:ammonia ligase (ADP-forming,carbamate-phosphorylating) (EC 6.3.4.16), encoded by MetaCyc_GHAV_1554_MONOMER. KEGG R00149.
- H(+) + L-glutamine zwitterion + ADP + phosphate <=> NH4(+) + ATP + L-glutamate in the intracellular. L-Glutamate:ammonia ligase (ADP-forming) (EC 6.3.1.2), encoded by Svir_07430 or Svir_07500 or MetaCyc_GHAV_743_MONOMER or MetaCyc_GHAV_750_MONOMER. KEGG R00253.
- 2 H2O + (S)-1-pyrroline-5-carboxylate + NAD(+) <=> H(+) + NADH(2-) + L-glutamate in the intracellular. (S)-1-pyrroline-5-carboxylate:NAD+ oxidoreductase (EC 1.5.1.-, 1.5.1.12), encoded by Svir_30800. KEGG R00707.
- 2 H2O + (S)-1-pyrroline-5-carboxylate + NADP(+) <=> H(+) + NADPH + L-glutamate in the intracellular. (S)-1-pyrroline-5-carboxylate:NADP+ oxidoreductase (EC 1.5.1.12), encoded by Svir_30800. KEGG R00708.
- L-glutamine zwitterion + beta-D-fructofuranose 6-phosphate(2-) <=> 2-ammonio-2-deoxy-D-glucopyranose 6-phosphate(1-) + L-glutamate in the intracellular. L-glutamine:D-fructose-6-phosphate isomerase (deaminating) (EC 2.6.1.16), encoded by Svir_04560 or Svir_34700 or MetaCyc_GHAV_3455_MONOMER or MetaCyc_GHAV_456_MONOMER. KEGG R00768.
- H2O + L-glutamine zwitterion <=> NH4(+) + L-glutamate in the intracellular. L-Glutamine amidohydrolase (EC 1.4.1.13, 1.4.7.1, 3.5.1.2, 3.5.1.38, 4.3.3.6, 6.3.5.4, 6.3.5.5), encoded by Svir_07430 or Svir_07500 or MetaCyc_GHAV_211_MONOMER or MetaCyc_GHAV_1061_MONOMER or MetaCyc_GHAV_1494_MONOMER or MetaCyc_GHAV_1554_MONOMER or MetaCyc_GHAV_1553_MONOMER. KEGG R00256.
- pyruvate + L-glutamate <=> 2-oxoglutarate + L-alanine zwitterion in the intracellular. L-Alanine:2-oxoglutarate aminotransferase (EC 2.6.1.2), encoded by Svir_23570. KEGG R00258.
- 2 H(+) + NADH(2-) + succinate(2-) <=> 4-oxobutanoate + H2O + NAD(+) in the intracellular. Succinate-semialdehyde:NAD+ oxidoreductase (EC 1.2.1.16, 1.2.1.24), encoded by Svir_24720 or Svir_30180 or Svir_36980. KEGG R00713.
- 2 H(+) + succinate(2-) + NADPH <=> 4-oxobutanoate + H2O + NADP(+) in the intracellular. Succinate-semialdehyde:NADP+ oxidoreductase (EC 1.2.1.16, 1.2.1.79), encoded by Svir_24720 or Svir_30180 or Svir_36980 or MetaCyc_GHAV_3005_MONOMER or MetaCyc_GHAV_3682_MONOMER or MetaCyc_GHAV_2459_MONOMER. KEGG R00714.
- H(+) + diphosphate(3-) + AMP + (N(omega)-L-arginino)succinate(1-) <=> L-citrulline zwitterion + ATP + L-aspartate(1-) in the intracellular. L-Citrulline:L-aspartate ligase (AMP-forming) (EC 6.3.4.5), encoded by Svir_25570 or MetaCyc_GHAV_2544_MONOMER. KEGG R01954.
- L-argininium(1+) + fumarate(2-) <=> (N(omega)-L-arginino)succinate(1-) in the intracellular. 2-(Nomega-L-arginino)succinate arginine-lyase (fumarate-forming) (EC 4.3.2.1), encoded by Svir_25560 or MetaCyc_GHAV_2543_MONOMER. KEGG R01086.

Genes: Svir_37880, MetaCyc_GHAV_3078_MONOMER, MetaCyc_GHAV_3772_MONOMER, Svir_38040, MetaCyc_GHAV_3788_MONOMER, Svir_38190, MetaCyc_GHAV_3803_MONOMER, Svir_15580, Svir_15590, MetaCyc_GHAV_1554_MONOMER, MetaCyc_GHAV_1553_MONOMER, Svir_15550, MetaCyc_GHAV_1550_MONOMER, Svir_02110, Svir_10620, Svir_39060, Svir_28030, Svir_28040, MetaCyc_GHAV_211_MONOMER, MetaCyc_GHAV_1061_MONOMER, MetaCyc_GHAV_3761_MONOMER, MetaCyc_GHAV_3890_MONOMER, Svir_10840, Svir_23570, MetaCyc_GHAV_360_MONOMER, Svir_25570, MetaCyc_GHAV_2544_MONOMER, Svir_25560, MetaCyc_GHAV_2543_MONOMER, Svir_24720, Svir_30180, Svir_36980, MetaCyc_GHAV_3005_MONOMER, MetaCyc_GHAV_3682_MONOMER, MetaCyc_GHAV_2459_MONOMER, Svir_11780, Svir_22490, Svir_32600, MetaCyc_GHAV_2790_MONOMER, MetaCyc_GHAV_2791_MONOMER, MetaCyc_GHAV_1177_MONOMER, MetaCyc_GHAV_2236_MONOMER, MetaCyc_GHAV_3247_MONOMER, Svir_30190, MetaCyc_GHAV_3006_MONOMER, Svir_07430, Svir_07500, MetaCyc_GHAV_743_MONOMER, MetaCyc_GHAV_750_MONOMER, Svir_30800, Svir_04560, Svir_34700, MetaCyc_GHAV_3455_MONOMER, MetaCyc_GHAV_456_MONOMER, MetaCyc_GHAV_1494_MONOMER, MetaCyc_GHAV_2253_MONOMER

Subsystem: Alanine, aspartate and glutamate metabolism